3,4,6-trichlorocatechol degradation in an organism or community that the file does not name
Subsystem of Faecimonas_gallistercoris_corn_gapFilled_adapted (ParkinsonLab/Chicken_microbiome), a genome-scale metabolic model of an organism or community that the file does not name. It holds 3 reactions and 1 gene.

- H+ + NADH + Maleylacetate → NAD + 3-Oxoadipate in the cytosol. 3-oxoadipate:NAD+ oxidoreductase (EC 1.3.1.32), encoded by k141_318_11083_9659.
- H+ + NADPH + Maleylacetate → NADP + 3-Oxoadipate in the cytosol. 3-oxoadipate:NADP+ oxidoreductase (EC 1.3.1.32), encoded by k141_318_11083_9659.
- H+ + NADH + 5-Methylmaleylacetate → NAD + 2-Methyl-3-oxoadipate in the cytosol. maleylacetate reductase (EC 1.3.1.32), encoded by k141_318_11083_9659.